One subsystem of Bradyrhizobium_sp__Leaf396_SEED_model (roschlec/phdproject), a genome-scale metabolic model of Bradyrhizobium sp. Leaf396: 12 reactions and 17 genes.
The model file names no subsystems; reactions are grouped by the subsystem or pathway that their identifiers have in BiGG, VMH, KEGG or MetaCyc, so a group may be only a fragment of its pathway.

1. chorismate:L-glutamine aminotransferase, EC 2.6.1.85
   L-Glutamine + Chorismate <-> L-Glutamate + ADC  (cytosol_0)
   Genes: (fig|1736363.4.peg.2021 or fig|1736363.4.peg.6642) or fig|1736363.4.peg.1266

2. 7,8-dihydropteroate:L-glutamate ligase (ADP-forming), EC 6.3.2.12, 6.3.2.17
   ATP + L-Glutamate + Dihydropteroate -> ADP + Phosphate + H+ + Dihydrofolate  (cytosol_0)
   Genes: fig|1736363.4.peg.527 and fig|1736363.4.peg.527

3. Tetrahydrofolate:L-glutamate gamma-ligase (ADP-forming), EC 6.3.2.17
   ATP + L-Glutamate + Tetrahydrofolate -> ADP + Phosphate + H+ + THF-L-glutamate  (cytosol_0)
   Genes: fig|1736363.4.peg.527 and fig|1736363.4.peg.527

4. GTP 8 9 hydrolase, EC 3.5.4.16
   H2O + GTP -> Formamidopyrimidine nucleoside triphosphate  (cytosol_0)
   Genes: (fig|1736363.4.peg.6955 or fig|1736363.4.peg.5998) or fig|1736363.4.peg.942

5. formamidopyrimidine nucleoside triphosphate amidohydrolase, EC 3.5.4.16
   H2O + Formamidopyrimidine nucleoside triphosphate <-> Formate + H+ + 2,5-Diaminopyrimidine nucleoside triphosphate  (cytosol_0)
   Genes: (fig|1736363.4.peg.6955 or fig|1736363.4.peg.5998) or fig|1736363.4.peg.942

6. 2 5 Diaminopyrimidine nucleoside triphosphate mutase, EC 3.5.4.16
   2,5-Diaminopyrimidine nucleoside triphosphate <-> 2,5-Diamino-6-(5'-triphosphoryl-3',4'-trihydroxy-2'-oxopentyl)- amino-4-oxopyrimidine  (cytosol_0)
   Genes: (fig|1736363.4.peg.6955 or fig|1736363.4.peg.5998) or fig|1736363.4.peg.942

7. 2 Amino 4 hydroxy 6 erythro 1 2 3 trihydroxypropyl dihydropteridine triphosphate hydrolase, EC 3.5.4.16
   2,5-Diamino-6-(5'-triphosphoryl-3',4'-trihydroxy-2'-oxopentyl)- amino-4-oxopyrimidine -> H2O + 7,8-Dihydroneopterin 3'-triphosphate  (cytosol_0)
   Genes: (fig|1736363.4.peg.5998 or fig|1736363.4.peg.6955) or fig|1736363.4.peg.942

8. 2 Amino 4 hydroxy 6 erythro 1 2 3 trihydroxypropyl dihydropteridine triphosphate phosphohydrolase alkaline optimum, EC 3.1.3.1
   3 H2O + 7,8-Dihydroneopterin 3'-triphosphate -> 3 Phosphate + 3 H+ + Dihydroneopterin  (cytosol_0)
   Genes: fig|1736363.4.peg.1838 or fig|1736363.4.peg.7395 or fig|1736363.4.peg.3155 or fig|1736363.4.peg.4719 or fig|1736363.4.peg.6250 or fig|1736363.4.peg.496 or fig|1736363.4.peg.3272

9. 2 amino 4 hydroxy 6 D erythro 1 2 3 trihydroxypropyl 7 8 dihydropteridine glycolaldehyde lyase, EC 4.1.2.25
   Dihydroneopterin <-> Glycolaldehyde + 6-hydroxymethyl dihydropterin  (cytosol_0)
   Genes: fig|1736363.4.peg.5935

10. ATP 2 amino 4 hydroxy 6 hydroxymethyl 7 8 dihydropteridine 6 pyrophosphotransferase, EC 2.7.6.3
   ATP + 6-hydroxymethyl dihydropterin <-> AMP + H+ + 2-Amino-4-hydroxy-6-hydroxymethyl-7-8-dihydropteridinediphosphate  (cytosol_0)
   Genes: fig|1736363.4.peg.5936

11. 2 amino 4 hydroxy 6 hydroxymethyl 7 8 dihydropteridine diphosphate 4 aminobenzoate 2 amino 4 hydroxydihydropteridine 6 methenyltransferase, EC 2.5.1.15
   ABEE + 2-Amino-4-hydroxy-6-hydroxymethyl-7-8-dihydropteridinediphosphate -> PPi + H+ + Dihydropteroate  (cytosol_0)
   Genes: fig|1736363.4.peg.5934

12. 2 amino 4 hydroxy 6 hydroxymethyl 7 8 dihydropteridine 4 aminobenzoate 2 amino 4 hydroxydihydropteridine 6 methenyltransferase, EC 2.5.1.15
   ABEE + 6-hydroxymethyl dihydropterin <-> H2O + Dihydropteroate  (cytosol_0)
   Genes: fig|1736363.4.peg.5934

Genes: fig|1736363.4.peg.5934, fig|1736363.4.peg.5935, fig|1736363.4.peg.5998, fig|1736363.4.peg.6955, fig|1736363.4.peg.942, fig|1736363.4.peg.5936, fig|1736363.4.peg.1838, fig|1736363.4.peg.7395, fig|1736363.4.peg.3155, fig|1736363.4.peg.4719, fig|1736363.4.peg.6250, fig|1736363.4.peg.496, fig|1736363.4.peg.3272, fig|1736363.4.peg.2021, fig|1736363.4.peg.6642, fig|1736363.4.peg.1266, fig|1736363.4.peg.527

Subsystem: Folate biosynthesis